One subsystem of Lreu_ca_0531 (Lactobacillus_reuteri_MM41A_GEM), a genome-scale metabolic model of Limosilactobacillus reuteri: 13 reactions and 4 genes.
The model file names no subsystems; reactions are grouped by the subsystem or pathway that their identifiers have in BiGG, VMH, KEGG or MetaCyc, so a group may be only a fragment of its pathway.

1. Fatty acid biosynthesis (n-C10:0)
   Acetoacetyl-ACP + 11 H+ + 3 Malonyl-[acyl-carrier protein] + 8 NADPH => 3 Acyl carrier protein + 3 CO2 + Decanoyl-ACP (n-C10:0ACP) + 4 H2O + 8 NADP+  (cytosol)
   Genes: G_MBLCLPDI_01084

2. Fatty acid biosynthesis (n-C12:0)
   Decanoyl-ACP (n-C10:0ACP) + 3 H+ + Malonyl-[acyl-carrier protein] + 2 NADPH => Acyl carrier protein + CO2 + Dodecanoyl-ACP (n-C12:0ACP) + H2O + 2 NADP+  (cytosol)
   Genes: G_MBLCLPDI_01084

3. Fatty acid biosynthesis (n-C14:0)
   Dodecanoyl-ACP (n-C12:0ACP) + 3 H+ + Malonyl-[acyl-carrier protein] + 2 NADPH => Acyl carrier protein + CO2 + H2O + Myristoyl-ACP (n-C14:0ACP) + 2 NADP+  (cytosol)
   Genes: G_MBLCLPDI_01084

4. Fatty acid biosynthesis (n-C16:0)
   3 H+ + Malonyl-[acyl-carrier protein] + Myristoyl-ACP (n-C14:0ACP) + 2 NADPH => Acyl carrier protein + CO2 + H2O + 2 NADP+ + Palmitoyl-ACP (n-C16:0ACP)  (cytosol)
   Genes: G_MBLCLPDI_01084

5. Fatty acid biosynthesis (n-C18:0)
   3 H+ + Malonyl-[acyl-carrier protein] + 2 NADPH + Palmitoyl-ACP (n-C16:0ACP) => Acyl carrier protein + CO2 + H2O + 2 NADP+ + Octadecanoyl-ACP (n-C18:0ACP)  (cytosol)
   Genes: G_MBLCLPDI_01084

6. Fatty acid biosynthesis (n-C18:1)
   2 H+ + Malonyl-[acyl-carrier protein] + NADPH + Palmitoyl-ACP (n-C16:0ACP) => Acyl carrier protein + CO2 + H2O + NADP+ + Cis-octadec-11-enoyl-[acyl-carrier protein] (n-C18:1)  (cytosol)
   Genes: G_MBLCLPDI_01084

7. KAS HP2
   2 H+ + Malonyl-[acyl-carrier protein] + NADPH + Palmitoyl-ACP (n-C16:0ACP) => (R)-3-Hydroxyoctadecanoyl-[acyl-carrier protein] + Acyl carrier protein + CO2 + NADP+  (cytosol)
   Genes: G_MBLCLPDI_01084

8. Fatty acid biosynthesis (n-C16:1)
   2 H+ + Malonyl-[acyl-carrier protein] + Myristoyl-ACP (n-C14:0ACP) + NADPH => Acyl carrier protein + CO2 + H2O + Cis-hexadec-9-enoyl-[acyl-carrier protein] (n-C16:1) + NADP+  (cytosol)
   Genes: G_MBLCLPDI_01084

9. KAS HP
   2 H+ + Malonyl-[acyl-carrier protein] + Myristoyl-ACP (n-C14:0ACP) + NADPH => R-3-hydroxypalmitoyl-[acyl-carrier protein] + Acyl carrier protein + CO2 + NADP+  (cytosol)
   Genes: G_MBLCLPDI_01084

10. Fatty acid biosynthesis (n-C14:1)
   Dodecanoyl-ACP (n-C12:0ACP) + 2 H+ + Malonyl-[acyl-carrier protein] + NADPH => Acyl carrier protein + CO2 + H2O + NADP+ + Cis-tetradec-7-enoyl-[acyl-carrier protein] (n-C14:1)  (cytosol)
   Genes: G_MBLCLPDI_01084

11. B-ketoacyl synthetase (octadecanoate), EC 2.3.1.41
   Acetyl-CoA + 23 H+ + 8 Malonyl-CoA + 16 NADPH => 8 CO2 + 9 CoA + 7 H2O + 16 NADP+ + Octadecanoate (n-C18:0)  (cytosol)
   Genes: (G_MBLCLPDI_01077 and G_MBLCLPDI_01083 and G_MBLCLPDI_01084) or (G_MBLCLPDI_01081 and G_MBLCLPDI_01083 and G_MBLCLPDI_01084)

12. B-ketoacyl synthetase (n-C18:1)
   Acetyl-CoA + 22 H+ + 8 Malonyl-CoA + 15 NADPH => 8 CO2 + 9 CoA + 7 H2O + 15 NADP+ + Octadecenoate (n-C18:1)  (cytosol)
   Genes: (G_MBLCLPDI_01077 and G_MBLCLPDI_01083 and G_MBLCLPDI_01084) or (G_MBLCLPDI_01081 and G_MBLCLPDI_01083 and G_MBLCLPDI_01084)

13. B-ketoacyl synthetase (n-C16:1)
   Acetyl-CoA + 19 H+ + 7 Malonyl-CoA + 13 NADPH => 7 CO2 + 8 CoA + 6 H2O + Hexadecenoate (n-C16:1) + 13 NADP+  (cytosol)
   Genes: (G_MBLCLPDI_01077 and G_MBLCLPDI_01083 and G_MBLCLPDI_01084) or (G_MBLCLPDI_01081 and G_MBLCLPDI_01083 and G_MBLCLPDI_01084)

Subsystem: Fatty acid synthesis